One subsystem of EMBL GEMs Helicobacter pylori 26695, a genome-scale metabolic model of Helicobacter pylori 26695: 3 reactions.
The model file names no subsystems; reactions are grouped by the subsystem or pathway that their identifiers have in BiGG, VMH, KEGG or MetaCyc, so a group may be only a fragment of its pathway.

1. Adenosine 5'-phosphosulfate reductase;, EC 1.8.4.10
   Adenosine 5'-phosphosulfate + Reduced thioredoxin -> AMP + 2 H+ + Sulfite + Oxidized thioredoxin  (cytosol)

2. Sulfite reductase (ferredoxin dependent)
   8 H+ + Sulfite + 3 Ferredoxin (reduced form 4:2) -> 3 H2O + Hydrogen sulfide + 3 Ferredoxin (oxidized form 4:2)  (cytosol)

3. Thiosulfate Reductase, EC 2.8.1.3
   2 Reduced glutathione + Thiosulfate <-> Oxidized glutathione + Hydrogen sulfide + Sulfite  (cytosol)

Subsystem: Sulfur metabolism